Pathway: Valine, leucine and isoleucine biosynthesis - Staphylococcus aureus subsp. aureus MSSA476 (MSSA)
KEGG pathway sas00290
Organism: Staphylococcus aureus subsp. aureus MSSA476 (MSSA) (Prokaryotes > Bacteria > Bacilli > Staphylococcus)
Projected from a reference pathway through KEGG orthologs, so not all of it need apply to this organism.
Class: Metabolism > Amino acid metabolism

Leucine biosynthesis, 2-oxoisovalerate => 2-oxoisocaproate (module M00432, complete in this genome):
(1) 3-Methyl-2-oxobutanoic acid + Acetyl-CoA => alpha-Isopropylmalate. alpha-Isopropylmalate + CoA <=> Acetyl-CoA + 3-Methyl-2-oxobutanoic acid + H2O (R01213, EC 2.3.3.13). Catalysed by 2-isopropylmalate synthase: SAS0847, SAS1962.
(2) alpha-Isopropylmalate <=> (2R,3S)-3-Isopropylmalate. alpha-Isopropylmalate <=> 2-Isopropylmaleate + H2O (R03968, EC 4.2.1.33). Catalysed by 3-isopropylmalate/(R)-2-methylmalate dehydratase large subunit: SAS1964; 3-isopropylmalate/(R)-2-methylmalate dehydratase small subunit: SAS1965. Then: (2R,3S)-3-Isopropylmalate <=> 2-Isopropylmaleate + H2O (R04001, EC 4.2.1.33). Catalysed by 3-isopropylmalate/(R)-2-methylmalate dehydratase large subunit: SAS1964; 3-isopropylmalate/(R)-2-methylmalate dehydratase small subunit: SAS1965.
(3) (2R,3S)-3-Isopropylmalate => 4-Methyl-2-oxopentanoate. (2R,3S)-3-Isopropylmalate + NAD+ <=> (2S)-2-Isopropyl-3-oxosuccinate + NADH + H+ (R04426, EC 1.1.1.85). Catalysed by 3-isopropylmalate dehydrogenase: SAS1963. Then: 4-Methyl-2-oxopentanoate + CO2 <=> (2S)-2-Isopropyl-3-oxosuccinate (R01652). Non-enzymatic.

Valine/isoleucine biosynthesis, pyruvate => valine / 2-oxobutanoate => isoleucine (module M00019, partly present):
(1) Pyruvate => (S)-2-Acetolactate. (S)-2-Acetolactate + CO2 <=> 2 Pyruvate (R00226, EC 2.2.1.6). Catalysed by acetolactate synthase I/II/III large subunit: SAS1959, SAS2106.
(2) (S)-2-Acetolactate <=> 3-Hydroxy-3-methyl-2-oxobutanoic acid (R05071, EC 1.1.1.86). Catalysed by ketol-acid reductoisomerase: SAS1961.
(3) 3-Hydroxy-3-methyl-2-oxobutanoic acid <=> (R)-2,3-Dihydroxy-3-methylbutanoate. (R)-2,3-Dihydroxy-3-methylbutanoate + NADP+ <=> 3-Hydroxy-3-methyl-2-oxobutanoic acid + NADPH + H+ (R04440, EC 1.1.1.86). Catalysed by ketol-acid reductoisomerase: SAS1961.
* Alternative to steps 2-3: (S)-2-Acetolactate => (R)-2,3-Dihydroxy-3-methylbutanoate. (R)-2,3-Dihydroxy-3-methylbutanoate + NADP+ <=> (S)-2-Acetolactate + NADPH + H+ (R04439, EC 1.1.1.86). Catalysed by ketol-acid reductoisomerase: SAS1961.
(4) (R)-2,3-Dihydroxy-3-methylbutanoate => 3-Methyl-2-oxobutanoic acid. (R)-2,3-Dihydroxy-3-methylbutanoate <=> 3-Methyl-2-oxobutanoic acid + H2O (R04441, EC 4.2.1.9). Catalysed by dihydroxy-acid dehydratase: SAS1958.
(5) 3-Methyl-2-oxobutanoic acid => L-Valine. L-Valine + 2-Oxoglutarate <=> 3-Methyl-2-oxobutanoic acid + L-Glutamate (R01214, EC 2.6.1.42). Catalysed by branched-chain amino acid aminotransferase: SAS0512.
(6) New starting compound: 2-Oxobutanoate => (S)-2-Aceto-2-hydroxybutanoate. Pyruvate + 2-Oxobutanoate <=> (S)-2-Aceto-2-hydroxybutanoate + CO2 (R08648, EC 2.2.1.6). Catalysed by acetolactate synthase I/II/III large subunit: SAS1959, SAS2106.
(7) (S)-2-Aceto-2-hydroxybutanoate <=> (R)-3-Hydroxy-3-methyl-2-oxopentanoate (R05069, EC 1.1.1.86). Catalysed by ketol-acid reductoisomerase: SAS1961.
(8) (R)-3-Hydroxy-3-methyl-2-oxopentanoate <=> (R)-2,3-Dihydroxy-3-methylpentanoate. (R)-2,3-Dihydroxy-3-methylpentanoate + NADP+ <=> (R)-3-Hydroxy-3-methyl-2-oxopentanoate + NADPH + H+ (R05068, EC 1.1.1.86). Catalysed by ketol-acid reductoisomerase: SAS1961.
(9) (R)-2,3-Dihydroxy-3-methylpentanoate => (S)-3-Methyl-2-oxopentanoic acid. (R)-2,3-Dihydroxy-3-methylpentanoate <=> (S)-3-Methyl-2-oxopentanoic acid + H2O (R05070, EC 4.2.1.9). Catalysed by dihydroxy-acid dehydratase: SAS1958.
(10) (S)-3-Methyl-2-oxopentanoic acid => L-Isoleucine. L-Isoleucine + 2-Oxoglutarate <=> (S)-3-Methyl-2-oxopentanoic acid + L-Glutamate (R02199, EC 2.6.1.42). Catalysed by branched-chain amino acid aminotransferase: SAS0512.

Isoleucine biosynthesis, pyruvate => 2-oxobutanoate (module M00535, partly present):
(1) Pyruvate => (R)-2-Methylmalate. Reaction R07399. No gene is listed for this step.
(2) (R)-2-Methylmalate => 2-Methylmaleate. (R)-2-Methylmalate <=> 2-Methylmaleate + H2O (R03896, EC 4.2.1.35). Catalysed by 3-isopropylmalate/(R)-2-methylmalate dehydratase large subunit: SAS1964; 3-isopropylmalate/(R)-2-methylmalate dehydratase small subunit: SAS1965.
(3) 2-Methylmaleate => D-erythro-3-Methylmalate. 2-Methylmaleate + H2O <=> D-erythro-3-Methylmalate (R03898, EC 4.2.1.35). Catalysed by 3-isopropylmalate/(R)-2-methylmalate dehydratase large subunit: SAS1964; 3-isopropylmalate/(R)-2-methylmalate dehydratase small subunit: SAS1965.
(4) D-erythro-3-Methylmalate => 2-Oxobutanoate. 2-Oxobutanoate + CO2 + NADH + H+ <=> D-erythro-3-Methylmalate + NAD+ (R00994, EC 1.1.1.85). Catalysed by 3-isopropylmalate dehydrogenase: SAS1963.

Further reactions:
* L-Threonine => 2-Oxobutanoate. L-Threonine <=> 2-Oxobutanoate + Ammonia (R00996, EC 4.3.1.19). Catalysed by threonine dehydratase: SAS1381, SAS1966.
* L-Leucine <=> 4-Methyl-2-oxopentanoate. L-Leucine + 2-Oxoglutarate <=> 4-Methyl-2-oxopentanoate + L-Glutamate (R01090, EC 2.6.1.42). Catalysed by branched-chain amino acid aminotransferase: SAS0512.

Modules complete in this genome:
* Leucine biosynthesis, 2-oxoisovalerate => 2-oxoisocaproate (M00432)
